Phosphotransferase system (PTS) - Alteromonas macleodii Black Sea 11
KEGG pathway amk02060
Organism: Alteromonas macleodii Black Sea 11 (Prokaryotes > Bacteria > other Gammaproteobacteria > Alteromonas)
Derived from the reference map by orthology, which does not show that the pathway is active here.
Class: Environmental Information Processing > Membrane transport

[Interactions and regulation (reference wiring, genes placed by orthology)]
D-Glucose is linked to AMBLS11_07055 [crr] (relation type not given).
AMBLS11_07055 [crr] is linked to D-Glucose 6-phosphate (relation type not given).
Maltose/D-Glucose is linked to AMBLS11_07055 [crr] (relation type not given).
AMBLS11_07055 [crr] is linked to Maltose 6'-phosphate/D-Glucose 6-phosphate (relation type not given).
AMBLS11_02715 [ptsP] activates AMBLS11_03570 [ptsO] by phosphorylation.
AMBLS11_03570 [ptsO] activates AMBLS11_03580 [ptsN] by phosphorylation.
Arbutin/Salicin/Cellobiose is linked to AMBLS11_07055 [crr] (relation type not given).
AMBLS11_07055 [crr] is linked to Arbutin 6-phosphate/Salicin 6-phosphate/6-Phospho-beta-D-glucosyl-(1,4)-D-glucose (relation type not given).
Nitrogen is linked to AMBLS11_03580 [ptsN] (relation type not given).
alpha,alpha-Trehalose is linked to AMBLS11_07055 [crr] (relation type not given).
AMBLS11_07055 [crr] is linked to alpha,alpha'-Trehalose 6-phosphate (relation type not given).
N-Acetylmuramate is linked to AMBLS11_07055 [crr] (relation type not given).
AMBLS11_07055 [crr] is linked to N-Acetylmuramic acid 6-phosphate (relation type not given).

[Genes]
AMBLS11_07055: hypothetical protein [K02777; EC 2.7.1.-]
AMBLS11_02715: phosphoenolpyruvate-protein phosphotransferase PtsP [K08484; EC 2.7.3.9]
AMBLS11_03570: phosphocarrier protein NPR [K08485]
AMBLS11_03580: nitrogen regulatory IIA protein [K02806; EC 2.7.1.-]
